One subsystem of 1033741.6 (emmamglass/ProbioticsAndWomensHealth), a genome-scale metabolic model of Microvirga massiliensis: 27 reactions and 62 genes.
The model file names no subsystems; reactions are grouped by the subsystem or pathway that their identifiers have in BiGG, VMH, KEGG or MetaCyc, so a group may be only a fragment of its pathway.
Identifiers like klw:DA718_23965 are KEGG genes, often of other species, which seem to stand in for this genome's matching genes.

1. Ribokinase, EC 2.7.1.15
   D-Ribose + ATP <-> ADP + H+ + ribose-5-phosphate  (cytosol)
   Genes: klw:DA718_23965 or sls:SLINC_5700 or moc:BB934_21900 or rle:pRL120009 or gim:F1728_10475 or noh:G5V57_33370

2. 5-phosphoribose pyrophosphorylase, EC 2.7.6.1
   ATP + ribose-5-phosphate <-> AMP + H+ + PRPP  (cytosol)
   Genes: mico:GDR74_14235

3. ATP:ribose-1,5-bisphosphate phosphotransferase, EC 2.7.4.23
   Ribose 1,5-bisphosphate + ATP + H+ <-> ADP + PRPP  (cytosol)
   Genes: lhk:LHK_01589 or mee:DA075_04635

4. 5-phosphoribose isomerase, EC 5.3.1.6
   ribose-5-phosphate <-> D-Ribulose5-phosphate  (cytosol)
   Genes: mico:GDR74_12825 or pcay:FRD00_24375

5. Erythrose-4-Phosphate Epimerase, EC 5.1.3.1
   D-Ribulose5-phosphate <-> D-Xylulose5-phosphate  (cytosol)
   Genes: mico:GDR74_07985 or msl:Msil_1198

6. Transketolase, EC 2.2.1.1
   D-Xylulose5-phosphate + alpha-D-Ribose 5-phosphate <-> Sedoheptulose7-phosphate + Glyceraldehyde3-phosphate  (cytosol)
   Genes: apv:Apar_0129 or mico:GDR74_04075 or star:G3545_09830 or moc:BB934_30545 or moc:BB934_30570 or moc:BB934_30550

7. D-Fructose 6-phosphate:D-glyceraldehyde-3-phosphate glycolaldehyde transferase, EC 2.2.1.1
   D-Xylulose5-phosphate + D-Erythrose4-phosphate <-> 6-O-phosphonato-beta-D-fructofuranose + Glyceraldehyde3-phosphate  (cytosol)
   Genes: apv:Apar_0129 or mico:GDR74_04075 or star:G3545_09830 or moc:BB934_30545 or moc:BB934_30570 or moc:BB934_30550

8. Transaldolase, EC 2.2.1.2
   Glyceraldehyde3-phosphate + Sedoheptulose7-phosphate <-> D-fructose-6-phosphate + D-Erythrose4-phosphate  (cytosol)
   Genes: chel:AL346_08065

9. 2-Dehydro-3-Deoxy-D-Gluconate-6-Phosphate D-Glyceraldehyde-3-Phosphate-Lyase, EC 4.1.2.-, 4.1.2.14
   2-Keto-3-deoxy-6-phosphogluconate <-> Pyruvate + Glyceraldehyde3-phosphate  (cytosol)
   Genes: miv:C4E04_17740

10. 2-Deoxy-D-Ribose-5-Phosphate Acetaldehyde-Lyase (D-Glyceraldehyde-3-Phosphate-Forming), EC 4.1.2.4
   deoxyribose-5-phosphate <-> Acetaldehyde + Glyceraldehyde3-phosphate  (cytosol)
   Genes: moc:BB934_17395 or tid:Thein_0176

11. D-Arabino-Hex-3-Ulose-6-Phosphate Isomerase, EC 5.3.1.27
   D-arabino-6-Phospho-hex-3-ulose <-> 6-O-phosphonato-beta-D-fructofuranose  (cytosol)
   Genes: cdq:BOQ54_15260

12. D-Xylulose 5-Phosphate D-Glyceraldehyde-3-Phosphate-Lyase (Adding Phosphate; Acetyl-Phosphate-Forming), EC 4.1.2.22, 4.1.2.9
   Phosphate + D-Xylulose5-phosphate -> H2O + Glyceraldehyde3-phosphate + Acetylphosphate  (cytosol)
   Genes: noh:G5V57_27130

13. Phosphogluconate Dehydrogenase (Decarboxylating), EC 1.1.1.351, 1.1.1.44
   NADP + 6-Phospho-D-gluconate <-> NADPH + CO2 + D-Ribulose5-phosphate  (cytosol)
   Genes: mkr:MKOR_00050 or mara:D0851_02220 or mea:Mex_1p1863 or snu:SPNA45_01674

14. ATP:(R)-glycerate 2-phosphotransferase, EC 2.7.1.-, 2.7.1.165, 2.7.1.31
   ATP + Glycerate <-> ADP + H+ + 2-Phospho-D-glycerate  (cytosol)
   Genes: hadh:FRZ61_40240 or abao:BEQ56_01625

15. D-glucose:ubiquinone oxidoreductase, EC 1.1.5.2
   Q + ALPHA-D-GLUCOSE <-> Gluconolactone + QH2  (cytosol)
   Genes: ali:AZOLI_p50302 or plm:Plim_1972 or mff:MFFC18_25380 or cti:RALTA_B0438 or hma:pNG7073 or agv:OJF2_73190 or add:HUW48_06680 or talb:FTW19_08130

16. D-Glucono-1,5-lactone lactonohydrolase, EC 3.1.1.17
   Gluconolactone + H2O <-> GLCN + H+  (cytosol)
   Genes: miv:C4E04_07580 or bic:LMTR13_28510 or azl:AZL_c03760 or chel:AL346_24110 or pstg:E8M01_25535 or mut:GVT53_12970 or psl:Psta_4204

17. Gluconokinase, EC 2.7.1.12
   ATP + GLCN <-> ADP + H+ + 6-Phospho-D-gluconate  (cytosol)
   Genes: mea:Mex_1p1867 or pmy:Pmen_2569 or psj:PSJM300_09350 or plul:FOB45_07860

18. 6-phospho-D-gluconate:NADP+ 2-oxidoreductase, EC 1.1.1.43
   6-Phospho-D-gluconate + NADP <-> 6-Phospho-2-dehydro-D-gluconate + NADPH + H+  (cytosol)
   Genes: svc:STVA_44280

19. 6-Phospho-2-dehydro-D-gluconate:NAD+ 2-oxidoreductase, EC 1.1.1.43
   NAD + 6-Phospho-D-gluconate <-> 6-Phospho-2-dehydro-D-gluconate + NADH + H+  (cytosol)
   Genes: svc:STVA_44280

20. 6-Phosphogluconolactonase, EC 3.1.1.31
   6-phospho-D-glucono-1-5-lactone + H2O <-> H+ + 6-Phospho-D-gluconate  (cytosol)
   Genes: ntp:CRH09_06680

21. D-Gluconate:(acceptor) 2-oxidoreductase, EC 1.1.99.3
   FAD + GLCN <-> 2-Dehydro-D-gluconate + FADH2  (cytosol)
   Genes: nha:Nham_4243 or bgq:X265_23185

22. beta-D-Glucose:NADP+ 1-oxoreductase, EC 1.1.1.119, 1.1.1.47
   NADP + beta-D-Glucose <-> NADPH + H+ + Gluconolactone  (cytosol)
   Genes: cdq:BOQ54_10025 or dmr:Deima_1274

23. beta-D-Glucose:NAD+ 1-oxoreductase, EC 1.1.1.118, 1.1.1.47
   NAD + beta-D-Glucose <-> NADH + H+ + Gluconolactone  (cytosol)
   Genes: cdq:BOQ54_10025 or dmr:Deima_1274

24. Phosphoglucomutase, EC 5.4.2.2, 5.4.2.7
   Ribose 1-phosphate <-> alpha-D-Ribose 5-phosphate  (cytosol)
   Genes: sll:SLITO_v1c08020 or mno:Mnod_2089 or chel:AL346_06080 or mico:GDR74_15130

25. ATP:2-dehydro-3-deoxy-D-gluconate 6-phosphotransferase, EC 2.7.1.45
   ATP + 2-keto-3-deoxygluconate <-> ADP + H+ + 2-Dehydro-3-deoxy-D-galactonate 6-phosphate  (cytosol)
   Genes: llp:GH975_03455 or mico:GDR74_14380

26. 2-Deoxy-D-ribose 1-phosphate 1,5-phosphomutase, EC 5.4.2.7
   deoxyribose-1-phosphate <-> deoxyribose-5-phosphate  (cytosol)
   Genes: mico:GDR74_15130

27. Deoxyribokinase, EC 2.7.1.15
   deoxyribose-5-phosphate + ADP + H+ <-> Thyminose + ATP  (cytosol)
   Genes: klw:DA718_23965 or sls:SLINC_5700 or moc:BB934_21900 or rle:pRL120009 or gim:F1728_10475 or noh:G5V57_33370

Genes: miv:C4E04_07580, bic:LMTR13_28510, azl:AZL_c03760, chel:AL346_24110, pstg:E8M01_25535, mut:GVT53_12970, psl:Psta_4204, apv:Apar_0129, mico:GDR74_04075, star:G3545_09830, moc:BB934_30545, moc:BB934_30570, moc:BB934_30550, klw:DA718_23965, sls:SLINC_5700, moc:BB934_21900, rle:pRL120009, gim:F1728_10475, noh:G5V57_33370, chel:AL346_08065, svc:STVA_44280, mea:Mex_1p1867, pmy:Pmen_2569, psj:PSJM300_09350, plul:FOB45_07860, hadh:FRZ61_40240, abao:BEQ56_01625, ali:AZOLI_p50302, plm:Plim_1972, mff:MFFC18_25380, cti:RALTA_B0438, hma:pNG7073, agv:OJF2_73190, add:HUW48_06680, talb:FTW19_08130, cdq:BOQ54_15260, mico:GDR74_07985, msl:Msil_1198, nha:Nham_4243, bgq:X265_23185, mkr:MKOR_00050, mara:D0851_02220, mea:Mex_1p1863, snu:SPNA45_01674, mico:GDR74_14235, sll:SLITO_v1c08020, mno:Mnod_2089, chel:AL346_06080, mico:GDR74_15130, llp:GH975_03455, mico:GDR74_14380, mico:GDR74_12825, pcay:FRD00_24375, miv:C4E04_17740, lhk:LHK_01589, mee:DA075_04635, noh:G5V57_27130, moc:BB934_17395, tid:Thein_0176, cdq:BOQ54_10025, dmr:Deima_1274, ntp:CRH09_06680

Subsystem: Pentose phosphate pathway